A KEGG organism pathway
Organism: Helicobacter pylori Cuz20 (Prokaryotes > Bacteria > Campylobacterota > Helicobacter)
Derived from the reference map by orthology, which does not show that the pathway is active here.

Genes:
rpsA (HPCU_05345): 30S ribosomal protein S1 [K02945]
rpsB (HPCU_07875): 30S ribosomal protein S2 [K02967]
rpsC (HPCU_06710): 30S ribosomal protein S3 [K02982]
rpsD (HPCU_06615): 30S ribosomal protein S4 [K02986]
rpsE (HPCU_06655): 30S ribosomal protein S5 [K02988]
rpsF (HPCU_06365): 30S ribosomal protein S6 [K02990]
HPCU_06090: 30S ribosomal protein S7 [K02992]
rpsH (HPCU_06670): 30S ribosomal protein S8 [K02994]
rpsI (HPCU_00380): 30S ribosomal protein S9 [K02996]
rpsJ (HPCU_06745): 30S ribosomal protein S10 [K02946]
HPCU_06620: 30S ribosomal protein S11 [K02948]
rpsL (HPCU_06095): 30S ribosomal protein S12 [K02950]
rpsM (HPCU_06625): 30S ribosomal protein S13 [K02952]
rpsN (HPCU_06675): 30S ribosomal protein S14 [K02954]
rpsO (HPCU_02370): 30S ribosomal protein S15 [K02956]
rpsP (HPCU_05850): 30S ribosomal protein S16 [K02959]
rpsQ (HPCU_06695): 30S ribosomal protein S17 [K02961]
rpsR (HPCU_06355): 30S ribosomal protein S18 [K02963]
rpsS (HPCU_06720): 30S ribosomal protein S19 [K02965]
rpsT (HPCU_00350): 30S ribosomal protein S20 [K02968]
rpsU (HPCU_03075): 30S ribosomal protein S21 [K02970]
rplA (HPCU_06120): 50S ribosomal protein L1 [K02863]
rplB (HPCU_06725): 50S ribosomal protein L2 [K02886]
rplC (HPCU_06740): 50S ribosomal protein L3 [K02906]
rplD (HPCU_06735): 50S ribosomal protein L4 [K02926]
rplE (HPCU_06680): 50S ribosomal protein L5 [K02931]
rplF (HPCU_06665): 50S ribosomal protein L6 [K02933]
rplL (HPCU_06110): 50S ribosomal protein L7/L12 [K02935]
rplI (HPCU_02805): 50S ribosomal protein L9 [K02939]
rplJ (HPCU_06115): 50S ribosomal protein L10 [K02864]
rplK (HPCU_06125): 50S ribosomal protein L11 [K02867]
rplM (HPCU_00385): 50S ribosomal protein L13 [K02871]
rplN (HPCU_06690): 50S ribosomal protein L14 [K02874]
rplO (HPCU_06650): 50S ribosomal protein L15 [K02876]
rplP (HPCU_06705): 50S ribosomal protein L16 [K02878]
rplQ (HPCU_06605): 50S ribosomal protein L17 [K02879]
rplR (HPCU_06660): 50S ribosomal protein L18 [K02881]
rplS (HPCU_05830): 50S ribosomal protein L19 [K02884]
rplT (HPCU_00590): 50S ribosomal protein L20 [K02887]
rplU (HPCU_01815): 50S ribosomal protein L21 [K02888]
rplV (HPCU_06715): 50S ribosomal protein L22 [K02890]
rplW (HPCU_06730): 50S ribosomal protein L23 [K02892]
rplX (HPCU_06685): 50S ribosomal protein L24 [K02895]
HPCU_07540: 50S ribosomal protein L25/general stress protein Ctc [K02897]
rpmA (HPCU_01820): 50S ribosomal protein L27 [K02899]
rpmB (HPCU_02680): 50S ribosomal protein L28 [K02902]
HPCU_06700: 50S ribosomal protein L29 [K02904]
rpmE (HPCU_03025): 50S ribosomal protein L31 [K02909]
rpmF (HPCU_01130): 50S ribosomal protein L32 [K02911]
rpmG (HPCU_06140): 50S ribosomal protein L33 [K02913]
rpmH (HPCU_07290): 50S ribosomal protein L34 [K02914]
rpmI (HPCU_00585): 50S ribosomal protein L35 [K02916]
HPCU_06630: hypothetical protein [K02919]
HPCU_r08203: 16S ribosomal RNA [K01977]
HPCU_r08205: 16S ribosomal RNA [K01977]
HPCU_r08209: 23S ribosomal RNA [K01980]
HPCU_r08207: 23S ribosomal RNA [K01980]
HPCU_r08199: 5S ribosomal RNA [K01985]
HPCU_r08201: 5S ribosomal RNA [K01985]

This pathway is Ribosome - Helicobacter pylori Cuz20.
KEGG pathway hpu03010
Class: Genetic Information Processing > Translation
